One subsystem of azospira_genomic (mishakula-group/community_sampling), a genome-scale metabolic model of an organism or community that the file does not name: 3 reactions and 2 genes.
The model file names no subsystems; reactions are grouped by the subsystem or pathway that their identifiers have in BiGG, VMH, KEGG or MetaCyc, so a group may be only a fragment of its pathway.

1. L-Leucine:2-oxoglutarate aminotransferase, EC 2.6.1.42
   2-Oxoglutarate0 [oryzae_c] + L-Leucine0 [oryzae_c] + 0.01 oryzae_BCTA_glu_h_oryzae_c upper bound [fraction_reaction] <-> L-Glutamate0 [oryzae_c] + 4MOP0 [oryzae_c] + 0.01 oryzae_BCTA_glu_h_oryzae_c lower bound [fraction_reaction]
   Genes: oryzae_NC_016616_1_2149547_2148660 or oryzae_NC_016616_1_3579126_3580019

2. L-Valine:2-oxoglutarate aminotransferase, EC 2.6.1.42
   2-Oxoglutarate0 [oryzae_c] + L-Valine0 [oryzae_c] + 0.01 oryzae_BCTA_val_h_oryzae_c upper bound [fraction_reaction] <-> L-Glutamate0 [oryzae_c] + 3-Methyl-2-oxobutanoate0 [oryzae_c] + 0.01 oryzae_BCTA_val_h_oryzae_c lower bound [fraction_reaction]
   Genes: oryzae_NC_016616_1_2149547_2148660 or oryzae_NC_016616_1_3579126_3580019

3. L-Isoleucine:2-oxoglutarate aminotransferase, EC 2.6.1.42
   2-Oxoglutarate0 [oryzae_c] + L-Isoleucine0 [oryzae_c] + 0.01 oryzae_BCTA_oryzae_c upper bound [fraction_reaction] <-> L-Glutamate0 [oryzae_c] + 3MOP0 [oryzae_c] + 0.01 oryzae_BCTA_oryzae_c lower bound [fraction_reaction]
   Genes: oryzae_NC_016616_1_2149547_2148660 or oryzae_NC_016616_1_3579126_3580019

Subsystem: L-leucine degradation IV (Stickland reaction)